One subsystem of reduced_model_S42 (LewisLabUCSD/iCHO3K), a genome-scale metabolic model of an organism or community that the file does not name: 14 reactions and 27 genes.

- NADP+ + all-trans-retinol -> H+ + NADPH + all-trans-retinal in the endoplasmic reticulum. NADP-Retinol Dehydrogenase, encoded by Rdh11 or Dhrs9 or Rdh8 or Rdh10 or Rdh12 or Dhrs3.
- all-trans-retinal <-> cis-9-retinal in the endoplasmic reticulum. RE2651, no gene assigned.
- h2o + NAD+ + cis-9-retinal <-> 2 H+ + NADH + 9-cis-retinoate in the endoplasmic reticulum. RE1901, no gene assigned.
- retinoate <-> 9-cis-retinoate in the endoplasmic reticulum. RE2658, no gene assigned.
- NAD+ + all-trans-retinol -> H+ + NADH + all-trans-retinal in the endoplasmic reticulum. Alcohol Dehydrogenase, encoded by LOC100762147 or Rdh5 or Adhfe1 or LOC100760372 or LOC100767061 or Adh7 or Adh5 or LOC100767633.
- retinoate <-> 13-cis-retinoate in the cytosol. 13-cis-retinoic acid isomerase, encoded by LOC100766772 or Gstp1.
- h2o + NAD+ + cis-13-retinal <-> 2 H+ + NADH + 13-cis-retinoate in the endoplasmic reticulum. RE1903, no gene assigned.
- h2o + NAD+ + cis-13-retinal <-> 2 H+ + NADH + retinoate in the endoplasmic reticulum. RE3050, no gene assigned.
- o2 + H+ + NADPH + retinoate -> h2o + NADP+ + 4 hydroxy retinoic acid in the endoplasmic reticulum. HMR_6701, encoded by LOC100755549.
- udp-d-glucuronate + 4 hydroxy retinoic acid -> H+ + udp c9h11n2o12p2 + rac-4-hydroxy-4-o-(beta-d-glucuronide)-all-trans-retinoate in the endoplasmic reticulum. Glucuronosyltransferase, encoded by LOC100762673 or LOC100751325 or LOC100755423 or LOC100763538 or LOC100762963 or LOC100763430.
- phosphatidylcholine + 11-cis-retinol -> lysophosphatidylcholine + fatty acid 11-cis-retinol in the cytosol. Lecithin retinol acyltransferase (11-cis), encoded by Lrat or Awat2 or Dgat1.
- h2o + fatty acid 11-cis-retinol -> H+ + r total 2 position + 11-cis-retinol in the cytosol. retinyl ester hydrolase (11-cis), encoded by Rpe65.
- phosphatidylcholine + 9-cis-retinol -> lysophosphatidylcholine + fatty acid 9-cis-retinol in the cytosol. Lecithin retinol acyltransferase (9-cis), encoded by Awat2 or Dgat1.
- h2o + fatty acid 9-cis-retinol -> H+ + r total 2 position + 9-cis-retinol in the cytosol. retinyl ester hydrolase (9-cis), encoded by Rpe65.

Subsystem: VITAMIN A METABOLISM